AGORA2 Escherichia coli KTE214: Methane metabolism
Organism: Escherichia coli KTE214
5 reactions and 6 genes.

1. 6-phospho-3-hexuloisomerase, EC 5.3.1.27
   D-arabino-6-Phospho-hex-3-ulose <-> D-Fructose 6-phosphate  (cytosol)
   Genes: WP_000339041.1 or (WP_001149592.1 or A173_RS01050)

2. alpha,beta-Dihydroxyethyl-TPP:formaldehyde glycolaldehydetransferase
   alpha,beta-Dihydroxyethyl-ThDP + formaldehyde <-> glycerone + H+ + Thiamine diphosphate  (cytosol)
   Genes: WP_000006816.1

3. D-Xylulose-5-phosphate:formaldehyde glycolaldehydetransferase
   formaldehyde + D-xylulose 5-phosphate(2-) <-> glycerone + Glyceraldehyde 3-phosphate  (cytosol)
   Genes: WP_000006816.1

4. formaldehyde dehydrogenase, EC 1.1.1, 1.1.1.284
   hydroxymethylglutathione + NAD+ <-> S-formylglutathionate(1-) + H+ + NADH  (cytosol)
   Genes: WP_000842109.1 or A173_RS17990

5. S-(hydroxymethyl)glutathione:NADP+ oxidoreductase, EC 1.1.1.284
   S-(hydroxymethyl)glutathione(1-) + NADP+ <-> S-formylglutathionate(1-) + H+ + NADPH  (cytosol)
   Genes: A173_RS17990 or WP_000842109.1